382_genome (pavan-kumar-s/community_modelling): incomplete reductive TCA cycle
Organism: an organism or community that the file does not name
10 reactions and 14 genes.

1. (S)-malate:NAD+ oxidoreductase, EC 1.1.1.37
   NAD + L-Malate <=> H+ + NADH + Oxaloacetate  (cytosol)
   Genes: NODE_1_1920427_1919552

2. (S)-malate hydro-lyase (fumarate-forming), EC 4.2.1.2
   L-Malate <=> H2O + Fumarate  (cytosol)
   Genes: NODE_1_2952365_2950722 or NODE_1_181514_179871 or NODE_1_179725_178328 or NODE_1_3021253_3019820

3. fumarate reductase, EC 1.3.5.1
   Fumarate + Menaquinol 8 => Succinate + Menaquinone 8  (cytosol)
   Genes: NODE_1_3032385_3031993 and (NODE_1_3999971_4000684 or NODE_1_3998189_3999952 or NODE_1_3034829_3033183)

4. Succinate:CoA ligase (ADP-forming), EC 6.2.1.5
   ATP + CoA + Succinate <=> Phosphate + ADP + Succinyl-CoA  (cytosol)
   Genes: (NODE_1_4006699_4007565 or NODE_1_2863861_2864730) and (NODE_1_4005533_4006696 or NODE_1_2862679_2863833)

5. succinate dehydrogenase (menaquinol 7:0 proton), EC 1.3.5.1
   Fumarate [cytosol] + mql7 [extracellular space] <=> Succinate [cytosol] + Menaquinone 7 [extracellular space]
   Genes: NODE_1_3032385_3031993 and (NODE_1_3999971_4000684 or NODE_1_3998189_3999952 or NODE_1_3034829_3033183)

6. fumarate reductase, EC 1.3.5.1
   Fumarate + 2-Demethylmenaquinol 8 => Succinate + 2-Demethylmenaquinone 8  (cytosol)
   Genes: NODE_1_3032385_3031993 and (NODE_1_3999971_4000684 or NODE_1_3998189_3999952 or NODE_1_3034829_3033183)

7. fumarate reductase, EC 1.3.5.4
   Fumarate + Menaquinol6 => Succinate + Menaquinone6  (cytosol)
   Genes: NODE_1_3032385_3031993 and (NODE_1_3998189_3999952 or NODE_1_3034829_3033183)

8. succinate dehydrogenase (methylmenaquinol 7: 0proton), EC 1.3.5.1
   Fumarate [cytosol] + methymenaquinol 7 [extracellular space] => Succinate [cytosol] + methylmenaquinone 7 [extracellular space]
   Genes: NODE_1_3032385_3031993 and (NODE_1_3999971_4000684 or NODE_1_3998189_3999952 or NODE_1_3034829_3033183)

9. Itaconate:CoA ligase (ADP-forming), EC 6.2.1.5
   H+ + ATP + CoA + Itaconate <=> Phosphate + ADP + Itaconyl-CoA  (cytosol)
   Genes: (NODE_1_4006699_4007565 or NODE_1_2863861_2864730) and (NODE_1_4005533_4006696 or NODE_1_2862679_2863833)

10. pyruvate ferredoxin oxidoreductase, EC 1.2.7.1
   H+ + CO2 + Acetyl-CoA + 2 Reducedferredoxin <=> Pyruvate + CoA + 2 Oxidizedferredoxin  (cytosol)
   Genes: NODE_2_571375_567872

Genes: NODE_1_1920427_1919552, NODE_1_4006699_4007565, NODE_1_2863861_2864730, NODE_1_4005533_4006696, NODE_1_2862679_2863833, NODE_1_2952365_2950722, NODE_1_181514_179871, NODE_1_179725_178328, NODE_1_3021253_3019820, NODE_2_571375_567872, NODE_1_3032385_3031993, NODE_1_3999971_4000684, NODE_1_3998189_3999952, NODE_1_3034829_3033183